One subsystem of UTI89 (AuReMe/MeneVal), a genome-scale metabolic model of an organism or community that the file does not name: 14 reactions and 6 genes.

reaction | equation | compartment | EC | gene rule | PMID
3-hydroxydecanoyl-[acyl-carrier-protein] dehydratase | a (3R)-3-hydroxydodecanoyl-[acp] => a (2E)-dodec-2-enoyl-[acp] + H2O | cytosol | - | UTI89_C1019 | -
RXN-16614 | a (2E)-dodec-2-enoyl-[acp] => a (3Z)-dodec-3-enoyl-[acp] | cytosol | - | UTI89_C1019 | -
RXN-16615 | a (3Z)-dodec-3-enoyl-[acp] + a malonyl-[acp] + H+ => a (5Z)-3-oxo-tetradec-5-enoyl-[acp] + a soluble [acyl-carrier protein] + CO2 | cytosol | - | (UTI89_C1221) or (UTI89_C1216) or (UTI89_C2608) | -
RXN-16616 | a (5Z)-3-oxo-tetradec-5-enoyl-[acp] + NADPH + H+ => a (3R,5Z)-3-hydroxy-tetradec-5-enoyl-[acp] + NADP+ | cytosol | - | UTI89_C1218 | -
RXN-16619 | a (3R,5Z)-3-hydroxy-tetradec-5-enoyl-[acp] => a (2E,5Z)-tetradeca-2,5-dienoyl-[acp] + H2O | cytosol | - | UTI89_C1019 | -
RXN-16620 | a (2E,5Z)-tetradeca-2,5-dienoyl-[acp] + NADH + H+ => NAD+ + a (5Z)-tetradec-5-enoyl-[acp] | cytosol | - | UTI89_C1561 | -
RXN-16621 | a (5Z)-tetradec-5-enoyl-[acp] + a malonyl-[acp] + H+ => a (7Z)-3-oxo-hexadec-7-enoyl-[acp] + a soluble [acyl-carrier protein] + CO2 | cytosol | - | (UTI89_C1221) or (UTI89_C1216) or (UTI89_C2608) | -
RXN-16622 | a (7Z)-3-oxo-hexadec-7-enoyl-[acp] + NADPH + H+ => a (3R,7Z)-3-hydroxy-hexadec-7-enoyl-[acp] + NADP+ | cytosol | - | UTI89_C1218 | -
RXN-16623 | a (3R,7Z)-3-hydroxy-hexadec-7-enoyl-[acp] => a (2E,7Z)-hexadeca-2,7-dienoyl-[acp] + H2O | cytosol | - | UTI89_C1019 | -
RXN-16624 | a (2E,7Z)-hexadeca-2,7-dienoyl-[acp] + NADH + H+ => a (7Z)-hexadec-7-enoyl-[acp] + NAD+ | cytosol | - | UTI89_C1561 | -
RXN-16625 | a (7Z)-hexadec-7-enoyl-[acp] + a malonyl-[acp] + H+ => a (9Z)-3-oxo-octadec-9-enoyl-[acp] + a soluble [acyl-carrier protein] + CO2 | cytosol | - | (UTI89_C1221) or (UTI89_C1216) or (UTI89_C2608) | -
RXN-16626 | a (9Z)-3-oxo-octadec-9-enoyl-[acp] + NADPH + H+ => a (3R,9Z)-3-hydroxy-octadec-9-enoyl-[acp] + NADP+ | cytosol | - | UTI89_C1218 | -
RXN-16627 | a (3R,9Z)-3-hydroxy-octadec-9-enoyl-[acp] => a (2E,9Z)-octadeca-2,9-dienoyl-[acp] + H2O | cytosol | - | UTI89_C1019 | -
RXN-16628 | NADH + H+ + a (2E,9Z)-octadeca-2,9-dienoyl-[acp] => an oleoyl-[acp] + NAD+ | cytosol | - | UTI89_C1561 | -

Genes: UTI89_C1019, UTI89_C1221, UTI89_C1216, UTI89_C2608, UTI89_C1218, UTI89_C1561

Subsystem: oleate biosynthesis IV (anaerobic)